Model Exported from COBRA Toolbox (hongzhonglu/yeast_GEM_multi_omics_analysis): Transport [c, er]
Organism: Saccharomyces cerevisiae S288C
29 reactions and 5 genes.

- 1D-myo-inositol 1-phosphate (s_0127) <=> 1D-myo-inositol 1-phosphate (s_0126) in the cytoplasm. 1D-myo-inositol 1-phosphate transport, no gene assigned.
- ADP (s_0394) <=> ADP (s_0395) in the cytoplasm. ADP transport, no gene assigned.
- ATP (s_0434) <=> ATP (s_0435) in the cytoplasm. ATP transport, no gene assigned.
- CO2 (s_0456) <=> CO2 (s_0457) in the cytoplasm. CO2 transport, no gene assigned.
- CoA (s_0529) <=> CoA (s_0530) in the cytoplasm. coenzyme A transport, no gene assigned.
- dolichyl phosphate (s_0645) <=> dolichyl phosphate (s_0646) in the cytoplasm. dolichol phosphate transport, no gene assigned.
- ergosta-5,7,22,24(28)-tetraen-3beta-ol (s_0662) <=> ergosta-5,7,22,24(28)-tetraen-3beta-ol (s_0663) in the cytoplasm. ergosta-5,6,22,24,(28)-tetraen-3beta-ol transport, no gene assigned.
- ergosterol (s_0667) <=> ergosterol (s_0666) in the cytoplasm. ergosterol transport, no gene assigned.
- H+ (s_0794) <=> H+ (s_0795) in the cytoplasm. H+ diffusion, no gene assigned.
- hexacosanoyl-CoA (s_0816) <=> hexacosanoyl-CoA (s_0817) in the cytoplasm. hexacosanoyl-CoA transport, no gene assigned.
- L-serine (s_1039) <=> L-serine (s_1040) in the cytoplasm. L-serine transport, encoded by GAP1.
- mannan (s_1107) <=> mannan (s_1108) in the cytoplasm. mannan transport, no gene assigned.
- NADP(+) (s_1207) <=> NADP(+) (s_1208) in the cytoplasm. NADP(+) transport, no gene assigned.
- NADPH (s_1212) <=> NADPH (s_1213) in the cytoplasm. NADPH transport, no gene assigned.
- oxygen (s_1275) <=> oxygen (s_1276) in the cytoplasm. O2 transport, no gene assigned.
- palmitoyl-CoA (s_1302) <=> palmitoyl-CoA (s_1303) in the cytoplasm. palmitoyl-CoA transport, no gene assigned.
- squalene (s_1447) <=> squalene (s_1448) in the cytoplasm. squalene transport, no gene assigned.
- (S)-2,3-epoxysqualene (s_0038) <=> (S)-2,3-epoxysqualene (s_0037) in the cytoplasm. squalene-2,3-epoxide transport, no gene assigned.
- tetracosanoyl-CoA (s_1479) <=> tetracosanoyl-CoA (s_1480) in the cytoplasm. tetracosanoyl-CoA transport, no gene assigned.
- H2O (s_0803) <=> H2O (s_0804) in the cytoplasm. water diffusion, encoded by AQY2 or AQY1.
- long-chain base backbone (s_3726) => long-chain base backbone (s_3727) in the cytoplasm. long-chain base transport, no gene assigned. pseudo-reaction part of the SLIMEr formalism (PR #112); units in mg/gDWh
- long-chain base phosphate backbone (s_3728) => long-chain base phosphate backbone (s_3729) in the cytoplasm. long-chain base phosphate transport, no gene assigned. pseudo-reaction part of the SLIMEr formalism (PR #112); units in mg/gDWh
- ATP + H2O + Mn(2+) <=> ADP + H+ + phosphate + Mn(2+) in the cytoplasm. Manganese-transporting ATPase 1 (EC 3.6.3.-), encoded by SPF1. added after new annotation (PR #142)
- Zn(2+) (s_3822) <=> Zn(2+) (s_3823) in the cytoplasm. Zinc transporter YKE4, encoded by YKE4. added after new annotation (PR #142)
- acetate (s_0362) <=> acetate (s_0363) in the cytoplasm. acetate transport, no gene assigned.
- H+ (s_0794) + O-phosphoethanolamine (s_1239) <=> H+ (s_0795) + O-phosphoethanolamine (s_1240) in the cytoplasm. O-phosphoethanolamine transport, no gene assigned.
- UMP (s_1545) <=> UMP (s_3781) in the cytoplasm. UMP transport, no gene assigned.
- glutathione (s_0750) <=> glutathione (s_3831) in the cytoplasm. glutathione transport, no gene assigned.
- UDP-D-glucose (s_1543) <=> UDP-D-glucose (s_4015) in the cytoplasm. UDP-D-glucose transport, no gene assigned.

Genes: GAP1, AQY2, AQY1, SPF1, YKE4